Histidine metabolism in an organism or community that the file does not name
Subsystem of SRR9220267.asm1 (Gibbons-Lab/2021_microbiome_course_data), a genome-scale metabolic model of an organism or community that the file does not name. It holds 13 reactions and 14 genes.
The model file names no subsystems; reactions are grouped by the subsystem or pathway that their identifiers have in BiGG, VMH, KEGG or MetaCyc, so a group may be only a fragment of its pathway.

1. Phosphoribosylpyrophosphate synthetase (PRPPS), EC 2.7.6.1
   ATP + Alpha-D-Ribose 5-phosphate <=> AMP + H+ + 5-Phospho-alpha-D-ribose 1-diphosphate  (cytosol)
   Genes: k141_100_10
   MetaNetX MNXR103215

2. ATP phosphoribosyltransferase (ATPPRT), EC 2.4.2.17
   ATP + 5-Phospho-alpha-D-ribose 1-diphosphate => Diphosphate + 1-(5-Phosphoribosyl)-ATP  (cytosol)
   Genes: k141_207_71
   Rhea 18473, 18474; KEGG R01071; MetaNetX MNXR96132

3. Phosphoribosyl-ATP pyrophosphatase (PRATPP), EC 3.6.1.31
   H2O + 1-(5-Phosphoribosyl)-ATP => H+ + Diphosphate + 1-(5-Phosphoribosyl)-AMP  (cytosol)
   Genes: k141_207_64 or k141_207_70 or k141_264_95
   Rhea 22828, 22829; KEGG R04035; MetaNetX MNXR103155

4. Phosphoribosyl-AMP cyclohydrolase (PRAMPC), EC 3.5.4.19
   H2O + 1-(5-Phosphoribosyl)-AMP => 1-(5-Phosphoribosyl)-5-[(5-phosphoribosylamino)methylideneamino]imidazole-4-carboxamide  (cytosol)
   Genes: k141_207_64 or k141_207_70
   Rhea 20049, 20050; KEGG R04037; MetaNetX MNXR103154

5. 1-(5-phosphoribosyl)-5-[(5-phosphoribosylamino)methylideneamino)imidazole-4-carboxamide isomerase (PRMICI), EC 5.3.1.16
   1-(5-Phosphoribosyl)-5-[(5-phosphoribosylamino)methylideneamino]imidazole-4-carboxamide <=> 5-[(5-phospho-1-deoxyribulos-1-ylamino)methylideneamino]-1-(5-phosphoribosyl)imidazole-4-carboxamide  (cytosol)
   Genes: k141_207_66
   Rhea 15469, 15470; KEGG R04640; MetaNetX MNXR103169

6. Imidazole-glycerol-3-phosphate synthase (IG3PS), EC 2.4.2.-, 4.1.3.-
   L-Glutamine + 5-[(5-phospho-1-deoxyribulos-1-ylamino)methylideneamino]-1-(5-phosphoribosyl)imidazole-4-carboxamide => 5-Amino-1-(5-Phospho-D-ribosyl)imidazole-4-carboxamide + D-erythro-1-(Imidazol-4-yl)glycerol 3-phosphate + L-Glutamate + H+  (cytosol)
   Genes: k141_207_65 or k141_207_67 or (k141_207_65 and k141_207_67)
   Rhea 24793, 24794; KEGG R04558; MetaNetX MNXR100811

7. Imidazoleglycerol-phosphate dehydratase (IGPDH), EC 4.2.1.19
   D-erythro-1-(Imidazol-4-yl)glycerol 3-phosphate => H2O + 3-(Imidazol-4-yl)-2-oxopropyl phosphate  (cytosol)
   Genes: k141_207_68
   Rhea 11040, 11041; KEGG R03457; MetaNetX MNXR100813

8. Histidinol-phosphate transaminase (HSTPT), EC 2.6.1.9
   L-Glutamate + 3-(Imidazol-4-yl)-2-oxopropyl phosphate => 2-Oxoglutarate + L-Histidinol phosphate  (cytosol)
   Genes: k141_170_4 or k141_207_69 or k141_219_27 or k141_264_60
   Rhea 23744, 23745; KEGG R03243; MetaNetX MNXR95852

9. Histidinol-phosphatase (HISTP), EC 3.1.3.15
   H2O + L-Histidinol phosphate => L-Histidinol + Phosphate  (cytosol)
   Genes: k141_207_68 or k141_277_12
   Rhea 14465, 14466; KEGG R03013; MetaNetX MNXR100642

10. Histidinol dehydrogenase, cytosol (HDH), EC 1.1.1.23
   H2O + L-Histidinol + 2 NAD+ => 3 H+ + L-Histidine + 2 NADH  (cytosol)
   Genes: k141_207_70
   Rhea 20641, 20642; KEGG R01158; MetaNetX MNXR100587

11. Histidinol dehydrogenase (HISTD), EC 1.1.1.23
   H2O + L-Histidinol + 2 NAD+ => 3 H+ + L-Histidine + 2 NADH  (cytosol)
   Genes: k141_207_70
   Rhea 20641, 20642; KEGG R01158; MetaNetX MNXR100587

12. Histidinol dehydrogenase step (Histidinal forming) (HISTDa)
   L-Histidinol + NAD+ <=> H+ + L-histidinal + NADH  (cytosol)
   Genes: k141_207_70

13. Histidinol dehydrogenase (histidine forming) (HISTDb)
   H2O + L-histidinal + NAD+ => 2 H+ + L-Histidine + NADH  (cytosol)
   Genes: k141_207_70

Genes: k141_207_71, k141_207_70, k141_207_68, k141_277_12, k141_170_4, k141_207_69, k141_219_27, k141_264_60, k141_207_65, k141_207_67, k141_207_64, k141_264_95, k141_207_66, k141_100_10